Lactobacillus dextrinicus DSM 20335 (Tjmoutinho/Lactobacillus): One carbon pool by folate
Organism: Lapidilactobacillus dextrinicus DSM 20335
10 reactions and 8 genes.
The model file names no subsystems; reactions are grouped by the subsystem or pathway that their identifiers have in BiGG, VMH, KEGG or MetaCyc, so a group may be only a fragment of its pathway.

- NADP + 5-10-Methylenetetrahydrofolate <=> NADPH + 5-10-Methenyltetrahydrofolate in the cytosol. 5,10-methylenetetrahydrofolate:NADP+ oxidoreductase (EC 1.5.1.5), encoded by 1423738_._3_._peg_._996 and 1423738_._3_._peg_._996.
- H2O + 5-10-Methenyltetrahydrofolate <=> H+ + 10-Formyltetrahydrofolate in the cytosol. 5,10-Methenyltetrahydrofolate 5-hydrolase(decyclizing) (EC 3.5.4.9), encoded by (1423738_._3_._peg_._1432 or 1423738_._3_._peg_._875) or (1423738_._3_._peg_._996 and 1423738_._3_._peg_._996).
- ATP + Formate + Tetrahydrofolate <=> ADP + Phosphate + 10-Formyltetrahydrofolate in the cytosol. Formate:tetrahydrofolate ligase (ADP-forming) (EC 6.3.4.3), encoded by 1423738_._3_._peg_._1432 or 1423738_._3_._peg_._875.
- 2 H+ + Tetrahydrofolate + N-Formyl-GAR <=> H2O + 5-10-Methenyltetrahydrofolate + GAR in the cytosol. rxn03005 (EC 2.1.2.2), encoded by 1423738_._3_._peg_._878.
- H2O + 5-10-Methenyltetrahydrofolate <=> H+ + 5-Formyltetrahydrofolate in the cytosol. S-Aminomethyldihydrolipoylprotein:(6S)-tetrahydrofolate aminomethyltransferase (ammonia-forming) (EC 2.1.2.10), encoded by 1423738_._3_._peg_._878.
- L-Glutamate + 5-Formyltetrahydrofolate <=> H+ + Tetrahydrofolate + N-Formyl-L-glutamate in the cytosol. 5-Formyltetrahydrofolate:L-glutamate N-formiminotransferase (EC 2.1.2.5), encoded by 1423738_._3_._peg_._1008.
- NADP + Tetrahydrofolate <=> NADPH + H+ + Dihydrofolate in the cytosol. 5,6,7,8-Tetrahydrofolate:NADP+ oxidoreductase (EC 1.5.1.3), encoded by 1423738_._3_._peg_._1187 or 1423738_._3_._peg_._1374.
- NADP + Dihydrofolate <=> NADPH + H+ + Folate in the cytosol. Dihydrofolate:NADP+ oxidoreductase (EC 1.5.1.3), encoded by 1423738_._3_._peg_._1187 or 1423738_._3_._peg_._1374.
- ATP + 5-Formyltetrahydrofolate => ADP + Phosphate + 5-10-Methenyltetrahydrofolate in the cytosol. 5-Formyltetrahydrofolate cyclo-ligase (ADP-forming) (EC 6.3.3.2), encoded by 1423738_._3_._peg_._979.
- NADH + H+ + 5-10-Methylenetetrahydrofolate => NAD + 5-Methyltetrahydrofolate in the cytosol. 5-methyltetrahydrofolate:NAD+ oxidoreductase (EC 1.5.1.20), no gene assigned.

Genes: 1423738_._3_._peg_._996, 1423738_._3_._peg_._1008, 1423738_._3_._peg_._1432, 1423738_._3_._peg_._875, 1423738_._3_._peg_._979, 1423738_._3_._peg_._878, 1423738_._3_._peg_._1187, 1423738_._3_._peg_._1374